Cardiolipin Biosynthesis CL(18:2(9Z,12Z)/22:5(7Z,10Z,13Z,16Z,19Z)/22:5(4Z,7Z,10Z,13Z,16Z)/16:1(9Z)) (SMP0029516, PW030393)

Organism: Homo sapiens
Category: Metabolic

Summary
Cardiolipin (CL) is an important component of the inner mitochondrial membrane where it constitutes about 20% of the total lipid composition. It is essential for the optimal function of numerous enzymes that are involved in mitochondrial energy metabolism. (Wikipedia) Cardiolipin biosynthesis occurs mainly in the mitochondria, but there also exists an alternative synthesis route for CDP-diacylglycerol that takes place in the endoplasmic reticulum. This second route may supplement this pathway. All membrane-localized enzymes are coloured dark green in the image. First, dihydroxyacetone phosphate (or glycerone phosphate) from glycolysis is used by the cytosolic enzyme glycerol-3-phosphate dehydrogenase [NAD(+)] to synthesize sn-glycerol 3-phosphate. Second, the mitochondrial outer membrane enzyme glycerol-3-phosphate acyltransferase esterifies an acyl-group to the sn-1 position of sn-glycerol 3-phosphate to form 1-acyl-sn-glycerol 3-phosphate (lysophosphatidic acid or LPA). Third, the enzyme 1-acyl-sn-glycerol-3-phosphate acyltransferase converts LPA into phosphatidic acid (PA or 1,2-diacyl-sn-glycerol 3-phosphate) by esterifying an acyl-group to the sn-2 position of the glycerol backbone. PA is then transferred to the inner mitochondrial membrane to continue cardiolipin synthesis. Fourth, magnesium-dependent phosphatidate cytidylyltransferase catalyzes the conversion of PA into CDP-diacylglycerol. Fifth, CDP-diacylglycerol--glycerol-3-phosphate 3-phosphatidyltransferase synthesizes phosphatidylglycerophosphate (PGP). Sixth, phosphatidylglycerophosphatase and protein-tyrosine phosphatase dephosphorylates PGP to form phosphatidylglycerol (PG). Last, cardiolipin synthase catalyzes the synthesis of cardiolipin by transferring a phosphatidyl group from a second CDP-diacylglycerol to PG. It requires a divalent metal cation cofactor.

Reactions and transport
1. NADH + Dihydroxyacetone phosphate + Hydrogen Ion => NAD + Glycerol 3-phosphate; catalyst: Glycerol-3-phosphate dehydrogenase [NAD(+)], cytoplasmic (GPD1)
2. Linoleoyl-CoA + Glycerol 3-phosphate => Coenzyme A + LPA(18:2(9Z,12Z)/0:0); catalyst: Glycerol-3-phosphate acyltransferase 1, mitochondrial (GPAM)
3. Clupanodonoyl-CoA + LPA(18:2(9Z,12Z)/0:0) => Coenzyme A + PA(18:2(9Z,12Z)/22:5(7Z,10Z,13Z,16Z,19Z)); catalyst: 1-acyl-sn-glycerol-3-phosphate acyltransferase epsilon (AGPAT5)
4. PA(18:2(9Z,12Z)/22:5(7Z,10Z,13Z,16Z,19Z)) + Cytidine triphosphate => CDP-DG(18:2(9Z,12Z)/22:5(7Z,10Z,13Z,16Z,19Z)) + Pyrophosphate; catalyst: Phosphatidate cytidylyltransferase 2 (CDS2); EC 2.7.7.41
5. CDP-DG(18:2(9Z,12Z)/22:5(7Z,10Z,13Z,16Z,19Z)) + Glycerol 3-phosphate => Cytidine monophosphate + PGP(18:2(9Z,12Z)/22:5(7Z,10Z,13Z,16Z,19Z)); catalyst: CDP-diacylglycerol--glycerol-3-phosphate 3-phosphatidyltransferase, mitochondrial (PGS1); EC 2.7.8.5
6. Water + PGP(18:2(9Z,12Z)/22:5(7Z,10Z,13Z,16Z,19Z)) => PG(18:2(9Z,12Z)/22:5(7Z,10Z,13Z,16Z,19Z)) + Phosphate; catalyst: Phosphatidylglycerophosphatase and protein-tyrosine phosphatase 1 (PTPMT1)
7. CDP-DG(22:5(4Z,7Z,10Z,13Z,16Z)/16:1(9Z)) + PG(18:2(9Z,12Z)/22:5(7Z,10Z,13Z,16Z,19Z)) => Cytidine monophosphate + CL(18:2(9Z,12Z)/22:5(7Z,10Z,13Z,16Z,19Z)/22:5(4Z,7Z,10Z,13Z,16Z)/16:1(9Z)); catalyst: Cardiolipin synthase (CRLS1)

Linked pathways
Glycolysis via Dihydroxyacetone phosphate

Proteins
Phosphatidate cytidylyltransferase 2 (CDS2, O95674); Cardiolipin synthase (CRLS1, Q9UJA2); CDP-diacylglycerol--glycerol-3-phosphate 3-phosphatidyltransferase, mitochondrial (PGS1, Q32NB8); Glycerol-3-phosphate acyltransferase 1, mitochondrial (GPAM, Q9HCL2); Glycerol-3-phosphate dehydrogenase [NAD(+)], cytoplasmic (GPD1, P21695); Phosphatidylglycerophosphatase and protein-tyrosine phosphatase 1 (PTPMT1, Q8WUK0); 1-acyl-sn-glycerol-3-phosphate acyltransferase epsilon (AGPAT5, Q9NUQ2)

Metabolites
CDP-DG(18:2(9Z,12Z)/22:5(7Z,10Z,13Z,16Z,19Z)); CDP-DG(22:5(4Z,7Z,10Z,13Z,16Z)/16:1(9Z)); CL(18:2(9Z,12Z)/22:5(7Z,10Z,13Z,16Z,19Z)/22:5(4Z,7Z,10Z,13Z,16Z)/16:1(9Z)); Clupanodonoyl-CoA; Coenzyme A; Cytidine monophosphate; Cytidine triphosphate; Dihydroxyacetone phosphate; Glycerol 3-phosphate; Hydrogen Ion; LPA(18:2(9Z,12Z)/0:0); Linoleoyl-CoA; NAD; NADH; PA(18:2(9Z,12Z)/22:5(7Z,10Z,13Z,16Z,19Z)); PG(18:2(9Z,12Z)/22:5(7Z,10Z,13Z,16Z,19Z)); PGP(18:2(9Z,12Z)/22:5(7Z,10Z,13Z,16Z,19Z)); Phosphate; Pyrophosphate; Water

References
PMID 16678169, PMID 21173190, PMID 22409430, PMID 18238778, PMID 16460752, PMID 24549054, PMID 7772607, PMID 14702039, PMID 17974005